Vitamin B12 metabolism in Escherichia coli EC1737
Subsystem of AGORA2 Escherichia coli EC1737, a genome-scale metabolic model of Escherichia coli EC1737, version 2.01. It holds 21 reactions and 16 genes.

reaction | equation | compartment | EC | gene rule | PMID
ADCOBASr: adenosylcobinamide amidohydrolase | adenosyl-cobyric acid + 1-Aminopropan-2-ol <=> Adenosyl cobinamide + H2O | cytosol | 3.5.1.90 | WP_001322278.1 | -
ADOCBIK: Adenosyl cobinamide kinase | Adenosyl cobinamide + ATP => Adenosyl cobinamide phosphate + ADP + H+ | cytosol | 2.7.1.156 | BD82_RS13690 or (WP_000951872.1 or BD82_RS00390) | -
ACBIPGT: Adenosyl cobinamide phosphate guanyltransferase | Adenosyl cobinamide phosphate + GTP + H+ => Adenosine-GDP-cobinamide + Diphosphate | cytosol | 2.7.1.156 | 1005539.3.2542_35.peg | -
ADOCBLS: Adenosylcobalamin 5-phosphate synthase | Adenosine-GDP-cobinamide + N1-(alpha-D-ribosyl)-5,6-dimethylbenzimidazole => Adenosylcobalamin + GMP + H+ | cytosol | 3.1.3.73 | 1005539.3.2541_37.peg | -
CBLAT: cob(I)alamin adenosyltransferase | ATP + Cob(I)alamin + H+ <=> Adenosylcobalamin + triphosphate(5-) | cytosol | 2.5.1.17 | - | -
CBIAT: Cobinamide adenyltransferase | ATP + Cobinamide + H+ <=> Adenosyl cobinamide + triphosphate(5-) | cytosol | 2.5.1.17 | BD82_RS09395 or BD82_RS03870 | -
ADOCBIK2: Adenosyl cobinamide kinase (GTP) | Adenosyl cobinamide + GTP => Adenosyl cobinamide phosphate + GDP + H+ | cytosol | 2.7.1.156 | BD82_RS13690 or (BD82_RS00390 or WP_000951872.1) | -
ADCPS1: adenosylcobinamide-phosphate synthase | adenosyl-cobyric acid + 1-Aminopropan-2-ol + ATP => Adenosyl cobinamide + ADP + H+ + phosphate | cytosol | 6.3.1.10 | 1005539.3.1398.peg | -
ADCPS2: adenosylcobinamide-phosphate synthase | adenosyl-cobyric acid + D-1-Aminopropan-2-ol O-phosphate + ATP => Adenosyl cobinamide phosphate + ADP + H+ + phosphate | cytosol | 6.3.1.10 | 1005539.3.1398.peg | -
CPC4MT: precorrin-4 C11-methyltransferase | S-Adenosyl-L-methionine + cobalt-precorrin 4 => S-Adenosyl-L-homocysteine + cobalt-precorrin 5 + H+ | cytosol | 2.1.1.133 | - | -
P1CM: S adenosyl L methionine precorrin 1 C methyltransferase | S-Adenosyl-L-methionine + Precorrin 1 <=> S-Adenosyl-L-homocysteine + dihydrosirohydrochlorin | cytosol | - | BD82_RS21415 | -
UPP3MT3: S adenosyl L methionine uroporphyrinogen III C methyltransferase | S-Adenosyl-L-methionine + Uroporphyrinogen III <=> S-Adenosyl-L-homocysteine + H+ + Precorrin 1 | cytosol | - | BD82_RS21415 | -
SHCHD2: sirohydrochlorin dehydrogenase (NAD) | dihydrosirohydrochlorin + NAD+ => H+ + NADH + sirohydrochlorin | cytosol | 1.3.1.76, 2.1.1.107 | 1005539.3.4050_1.peg or 1005539.3.4050_1.peg | -
SHCHF: sirohydrochlorin ferrochelatase | Fe2+ + sirohydrochlorin => 3 H+ + Siroheme | cytosol | 2.1.1.107, 1.3.1.76, 4.99.1.4 | BD82_RS21415 | -
CPC5MT: precorrin-5 C1-methyltransferase | S-Adenosyl-L-methionine + cobalt-precorrin 5 + H2O => Acetaldehyde + S-Adenosyl-L-homocysteine + cobalt-precorrin 6 + H+ | cytosol | 2.1.1.- | - | -
CPPPGO2: Oxygen Independent coproporphyrinogen-III oxidase | 2 S-Adenosyl-L-methionine + Coproporphyrinogen III => 2 CO2 + 2 5-Deoxyadenosine + 2 L-methionine + Protoporphyrinogen IX | cytosol | 1.3.99.22 | BD82_RS24550 | -
PPPGO3: protoporphyrinogen oxidase (anaerobic) | 3 Fumarate + Protoporphyrinogen IX => Protoporphyrin + 3 Succinate | cytosol | 1.3.3.4 | BD82_RS24490 | -
CYRDAR: cob(II)yrinic acid a,c-diamide reductase | 2 Cob(II)yrinate a,c diamide + NADH => 2 Cob(I)yrinate a,c diamide + H+ + NAD+ | cytosol | 1.16.8.1 | - | -
CYRDAAT: cob(I)yrinic acid a,c-diamide adenosyltransferase | ATP + Cob(I)yrinate a,c diamide + H+ => Adenosyl cobyrinate diamide + triphosphate(5-) | cytosol | 2.5.1.17 | 1005539.3.1738_31.peg or 1005539.3.766_29.peg | -
LTHRK: L threonine kinase | ATP + L-threonine => ADP + H+ + L-Threonine O-3-phosphate | cytosol | 2.7.1.177 | - | -
RZ5PP: alpha-ribazole 5-phosphate phosphatase | N1-(5-Phospho-alpha-D-ribosyl)-5,6-dimethylbenzimidazole + H2O => phosphate + N1-(alpha-D-ribosyl)-5,6-dimethylbenzimidazole | cytosol | 3.1.3.- | BD82_RS03435 | -

Genes: 1005539.3.2542_35.peg, WP_001322278.1, 1005539.3.1398.peg, BD82_RS13690, WP_000951872.1, BD82_RS00390, 1005539.3.2541_37.peg, BD82_RS09395, BD82_RS03870, BD82_RS24550, 1005539.3.1738_31.peg, 1005539.3.766_29.peg, BD82_RS21415, BD82_RS24490, BD82_RS03435, 1005539.3.4050_1.peg